180_genome (pavan-kumar-s/community_modelling): PWY66-429
Organism: an organism or community that the file does not name
10 reactions and 9 genes.

1. Acetyl-CoA:carbon-dioxide ligase (ADP-forming), EC 6.4.1.2
   ATP + Acetyl-CoA + H2CO3 → Phosphate + H+ + ADP + Malonyl-CoA  (cytosol)
   Genes: (NODE_1_782897_781563 or NODE_1_199504_202917 or NODE_1_780663_779881) and NODE_1_781529_780693

2. Malonyl-CoA:[acyl-carrier-protein] S-malonyltransferase, EC 2.3.1.39
   Malonyl-CoA + ACP → CoA + Malonyl-acyl-carrierprotein-  (cytosol)
   Genes: NODE_1_1959198_1960124 or NODE_1_787813_786908 or NODE_1_786789_785872

3. Octanoyl-[acyl-carrier protein]:malonyl-[acyl-carrier-protein] C-acyltransferase (decarboxylating), EC 2.3.1.179, 2.3.1.41
   H+ + Octanoyl-ACP + Malonyl-acyl-carrierprotein- → CO2 + 3-oxodecanoyl-acp + ACP  (cytosol)
   Genes: NODE_1_1959198_1960124 or NODE_1_787813_786908 or NODE_1_789092_788139

4. acetyl-CoA:[acyl-carrier-protein] S-acetyltransferase, EC 2.3.1.180
   Acetyl-CoA + ACP ⇌ CoA + Acetyl-ACP  (cytosol)
   Genes: NODE_1_789104_788136 or NODE_1_1959198_1960124 or NODE_1_787813_786908

5. Acyl-[acyl-carrier-protein]:malonyl-[acyl-carrier-protein] C-acyltransferase (decarboxylating), EC 2.3.1.179, 2.3.1.41
   H+ + Malonyl-acyl-carrierprotein- + Acetyl-ACP → CO2 + Acetoacetyl-ACP + ACP  (cytosol)
   Genes: NODE_1_1959198_1960124 or NODE_1_787813_786908 or NODE_1_789092_788139

6. Tetradecanoyl-[acyl-carrier protein]:malonyl-[acyl-carrier-protein] C-acyltransferase (decarboxylating), EC 2.3.1.179, 2.3.1.41
   H+ + Myristoyl-ACP + Malonyl-acyl-carrierprotein- → CO2 + 3-oxohexadecanoyl-acp + ACP  (cytosol)
   Genes: NODE_1_1959198_1960124 or NODE_1_787813_786908 or NODE_1_789092_788139

7. dodecanoyl-[acyl-carrier-protein]:malonyl-[acyl-carrier-protein] C-acyltransferase (decarboxylating), EC 2.3.1.179, 2.3.1.41
   H+ + Dodecanoyl-ACP + Malonyl-acyl-carrierprotein- → CO2 + 3-oxotetradecanoyl-acp + ACP  (cytosol)
   Genes: NODE_1_1959198_1960124 or NODE_1_787813_786908 or NODE_1_789092_788139

8. butyryl-[acyl-carrier protein]:malonyl-[acyl-carrier-protein] C-acyltransferase (decarboxylating), EC 2.3.1.179, 2.3.1.41
   H+ + Butyryl-ACP + Malonyl-acyl-carrierprotein- → CO2 + 3-Oxohexanoyl-[acp] + ACP  (cytosol)
   Genes: NODE_1_1959198_1960124 or NODE_1_787813_786908 or NODE_1_789092_788139

9. Decanoyl-[acyl-carrier protein]:malonyl-[acyl-carrier-protein] C-acyltransferase (decarboxylating), EC 2.3.1.179, 2.3.1.41
   H+ + Decanoyl-ACP + Malonyl-acyl-carrierprotein- → CO2 + 3-oxododecanoyl-acp + ACP  (cytosol)
   Genes: NODE_1_1959198_1960124 or NODE_1_787813_786908 or NODE_1_789092_788139

10. hexanoyl-[acyl-carrier protein]:malonyl-[acyl-carrier-protein] C-acyltransferase (decarboxylating), EC 2.3.1.179, 2.3.1.41
   H+ + Hexanoyl-ACP + Malonyl-acyl-carrierprotein- → CO2 + 3-oxooctanoyl-acp + ACP  (cytosol)
   Genes: NODE_1_1959198_1960124 or NODE_1_787813_786908 or NODE_1_789092_788139

Genes: NODE_1_782897_781563, NODE_1_199504_202917, NODE_1_780663_779881, NODE_1_781529_780693, NODE_1_1959198_1960124, NODE_1_787813_786908, NODE_1_789092_788139, NODE_1_789104_788136, NODE_1_786789_785872